# Cardiolipin Biosynthesis CL(16:0/17:0/18:2(9Z,11Z)/21:0) (SMP0223821)

Organism: Homo sapiens
Category: Metabolite Pathway / Metabolic

## Description
Cardiolipin (CL) is an important component of the inner mitochondrial membrane where it constitutes about 20% of the total lipid composition. It is essential for the optimal function of numerous enzymes that are involved in mitochondrial energy metabolism (Wikipedia). Cardiolipin biosynthesis occurs mainly in the mitochondria, but there also exists an alternative synthesis route for CDP-diacylglycerol that takes place in the endoplasmic reticulum. This second route may supplement this pathway. All membrane-localized enzymes are coloured dark green in the image. First, dihydroxyacetone phosphate (or glycerone phosphate) from glycolysis is used by the cytosolic enzyme glycerol-3-phosphate dehydrogenase [NAD(+)] to synthesize sn-glycerol 3-phosphate. Second, the mitochondrial outer membrane enzyme glycerol-3-phosphate acyltransferase esterifies an acyl-group to the sn-1 position of sn-glycerol 3-phosphate to form 1-acyl-sn-glycerol 3-phosphate (lysophosphatidic acid or LPA). Third, the enzyme 1-acyl-sn-glycerol-3-phosphate acyltransferase converts LPA into phosphatidic acid (PA or 1,2-diacyl-sn-glycerol 3-phosphate) by esterifying an acyl-group to the sn-2 position of the glycerol backbone. PA is then transferred to the inner mitochondrial membrane to continue cardiolipin synthesis. Fourth, magnesium-dependent phosphatidate cytidylyltransferase catalyzes the conversion of PA into CDP-diacylglycerol. Fifth, CDP-diacylglycerol--glycerol-3-phosphate 3-phosphatidyltransferase synthesizes phosphatidylglycerophosphate (PGP). Sixth, phosphatidylglycerophosphatase and protein-tyrosine phosphatase dephosphorylates PGP to form phosphatidylglycerol (PG). Last, cardiolipin synthase catalyzes the synthesis of cardiolipin by transferring a phosphatidyl group from a second CDP-diacylglycerol to PG. It requires a divalent metal cation cofactor.

## References
PMID 16678169, PMID 21173190, PMID 22409430, PMID 18238778, PMID 16460752, PMID 24549054, PMID 7772607, PMID 14702039, PMID 17974005